One subsystem of SRR9222173.asm1 (Gibbons-Lab/2021_microbiome_course_data), a genome-scale metabolic model of an organism or community that the file does not name: 3 reactions and 1 gene.
The model file names no subsystems; reactions are grouped by the subsystem or pathway that their identifiers have in BiGG, VMH, KEGG or MetaCyc, so a group may be only a fragment of its pathway.

- H2O + Mannotetraose -> D-Mannose + Mannotriose (beta-1,4) in the cytosol. Mannase, encoded by k141_82_233.
- H2O + Mannotriose (beta-1,4) -> D-Mannose + Mannobiose (beta-1,4) in the cytosol. Mannase, encoded by k141_82_233.
- H2O + Mannobiose (beta-1,4) -> 2 D-Mannose in the cytosol. Mannase, encoded by k141_82_233.

Subsystem: Mannan Metabolism